filtered-Reactions.tbl (DriesClose/Validation-PaRMMoSaHN): L-homocysteine biosynthesis
Organism: an organism or community that the file does not name
3 reactions and 3 genes.

1. O-acetyl-L-homoserine:methanethiol 3-amino-3-carboxypropyltransferase, EC 2.5.1.49
   MTTL + O-Acetyl-L-homoserine => H+ + L-Methionine + Acetate  (cytosol)
   Genes: BPNJPA_09045 or BPNJPA_14750

2. O-acetyl-L-homoserine:hydrogen sulfide S-(3-amino-3-carboxypropyl)transferase, EC 2.5.1.49
   O-Acetyl-L-homoserine + H2S => Acetate + Homocysteine  (cytosol)
   Genes: BPNJPA_09045 or BPNJPA_14750

3. O3-acetyl-L-serine:thiosulfate 2-amino-2-carboxyethyltransferase (reducing, L-cysteine-forming), EC 2.5.1.49
   O-Acetyl-L-serine + H2S2O3 + trdrd => H+ + Acetate + L-Cysteine + Sulfite + trdox  (cytosol)
   Genes: BPNJPA_09045 or BPNJPA_09560 or BPNJPA_14750